Cardiolipin Biosynthesis CL(20:2(11Z,14Z)/20:5(5Z,8Z,11Z,14Z,17Z)/22:5(4Z,7Z,10Z,13Z,16Z)/18:1(9Z)) (SMP0251669)

Organism: Homo sapiens
Category: Metabolite Pathway / Metabolic

Reactions among these elements
1. Dihydroxyacetone phosphate + NADH => Glycerol 3-phosphate + NAD; catalysed by Glycerol-3-phosphate dehydrogenase [NAD(+)], cytoplasmic (GPD1)
2. Eicosadienoyl-CoA + Glycerol 3-phosphate => Coenzyme A + LysoPA(20:2(11Z,14Z)/0:0); catalysed by Glycerol-3-phosphate acyltransferase (GPAM)
3. LysoPA(20:2(11Z,14Z)/0:0) + Eicosapentaenoyl-CoA => Coenzyme A + PA(20:2(11Z,14Z)/20:5(5Z,8Z,11Z,14Z,17Z)); catalysed by 1-Acyl-sn-glycerol-3-phosphate acyltransferase epsilon

Proteins
Glycerol-3-phosphate dehydrogenase [NAD(+)], cytoplasmic (GPD1, P21695); 1-Acyl-sn-glycerol-3-phosphate acyltransferase epsilon (AGPAT5, Q9NUQ2); Phosphatidate cytidylyltransferase 2 (CDS2, O95674); CDP-diacylglycerol--glycerol-3-phosphate 3-phosphatidyltransferase, mitochondrial (PGS1, Q32NB8); Phosphatidylglycerophosphatase and protein-tyrosine phosphatase 1 (PTPMT1, Q8WUK0); Cardiolipin synthase (CRLS1, Q9UJA2); Glycerol-3-phosphate acyltransferase

Genes in the diagram
GPAM

Metabolites
CDP-DG(22:5(4Z,7Z,10Z,13Z,16Z)/18:1(9Z)); Coenzyme A; Cytidine monophosphate; Cytidine triphosphate; Dihydroxyacetone phosphate; Eicosadienoyl-CoA; Eicosapentaenoyl-CoA; Glycerol 3-phosphate; Hydrogen Ion; LysoPA(20:2(11Z,14Z)/0:0); NAD; NADH; PA(20:2(11Z,14Z)/20:5(5Z,8Z,11Z,14Z,17Z)); PG(16:0/16:0); Phosphate; Pyrophosphate; Water

Summary
Cardiolipin (CL) is an important component of the inner mitochondrial membrane where it constitutes about 20% of the total lipid composition. It is essential for the optimal function of numerous enzymes that are involved in mitochondrial energy metabolism (Wikipedia). Cardiolipin biosynthesis occurs mainly in the mitochondria, but there also exists an alternative synthesis route for CDP-diacylglycerol that takes place in the endoplasmic reticulum. This second route may supplement this pathway. All membrane-localized enzymes are coloured dark green in the image. First, dihydroxyacetone phosphate (or glycerone phosphate) from glycolysis is used by the cytosolic enzyme glycerol-3-phosphate dehydrogenase [NAD(+)] to synthesize sn-glycerol 3-phosphate. Second, the mitochondrial outer membrane enzyme glycerol-3-phosphate acyltransferase esterifies an acyl-group to the sn-1 position of sn-glycerol 3-phosphate to form 1-acyl-sn-glycerol 3-phosphate (lysophosphatidic acid or LPA). Third, the enzyme 1-acyl-sn-glycerol-3-phosphate acyltransferase converts LPA into phosphatidic acid (PA or 1,2-diacyl-sn-glycerol 3-phosphate) by esterifying an acyl-group to the sn-2 position of the glycerol backbone. PA is then transferred to the inner mitochondrial membrane to continue cardiolipin synthesis. Fourth, magnesium-dependent phosphatidate cytidylyltransferase catalyzes the conversion of PA into CDP-diacylglycerol. Fifth, CDP-diacylglycerol--glycerol-3-phosphate 3-phosphatidyltransferase synthesizes phosphatidylglycerophosphate (PGP). Sixth, phosphatidylglycerophosphatase and protein-tyrosine phosphatase dephosphorylates PGP to form phosphatidylglycerol (PG). Last, cardiolipin synthase catalyzes the synthesis of cardiolipin by transferring a phosphatidyl group from a second CDP-diacylglycerol to PG. It requires a divalent metal cation cofactor.

References
PMID 16678169, PMID 21173190, PMID 22409430, PMID 18238778, PMID 24549054, PMID 7772607, PMID 14702039, PMID 17974005